ecModel_batch (SysBioChalmers/EnzymeConstrained_humanModels): Acyl-CoA hydrolysis (part 2 of 2)
Organism: Homo sapiens
302 reactions and 6 genes.

155. (No3) (HMR_0320No3)
   8.4175e-07 prot_Q8N9L9 [extracellular] + pmet_HMR_0320 [cytosol] => cis-erucic acid [cytosol] + CoA [cytosol] + H+ [cytosol]
   Genes: ACOT4

156. (No4) (HMR_0320No4)
   8.4175e-07 prot_Q86TX2 [extracellular] + pmet_HMR_0320 [cytosol] => cis-erucic acid [cytosol] + CoA [cytosol] + H+ [cytosol]
   Genes: ACOT1

157. (arm) (arm_HMR_0324)
   (11Z)-docosenoyl-CoA + H2O => pmet_HMR_0324  (cytosol)
   Genes: ACOT7 or ACOT2 or ACOT4 or ACOT1

158. (No1) (HMR_0324No1)
   8.4175e-07 prot_O00154 [extracellular] + pmet_HMR_0324 [cytosol] => cis-cetoleic acid [cytosol] + CoA [cytosol] + H+ [cytosol]
   Genes: ACOT7

159. (No2) (HMR_0324No2)
   8.4175e-07 prot_P49753 [extracellular] + pmet_HMR_0324 [cytosol] => cis-cetoleic acid [cytosol] + CoA [cytosol] + H+ [cytosol]
   Genes: ACOT2

160. (No3) (HMR_0324No3)
   8.4175e-07 prot_Q8N9L9 [extracellular] + pmet_HMR_0324 [cytosol] => cis-cetoleic acid [cytosol] + CoA [cytosol] + H+ [cytosol]
   Genes: ACOT4

161. (No4) (HMR_0324No4)
   8.4175e-07 prot_Q86TX2 [extracellular] + pmet_HMR_0324 [cytosol] => cis-cetoleic acid [cytosol] + CoA [cytosol] + H+ [cytosol]
   Genes: ACOT1

162. (arm) (arm_HMR_0328)
   H2O + tricosanoyl-CoA => pmet_HMR_0328  (cytosol)
   Genes: ACOT7 or ACOT2 or ACOT4 or ACOT1

163. (No1) (HMR_0328No1)
   8.4175e-07 prot_O00154 [extracellular] + pmet_HMR_0328 [cytosol] => CoA [cytosol] + H+ [cytosol] + tricosanoic acid [cytosol]
   Genes: ACOT7

164. (No2) (HMR_0328No2)
   8.4175e-07 prot_P49753 [extracellular] + pmet_HMR_0328 [cytosol] => CoA [cytosol] + H+ [cytosol] + tricosanoic acid [cytosol]
   Genes: ACOT2

165. (No3) (HMR_0328No3)
   8.4175e-07 prot_Q8N9L9 [extracellular] + pmet_HMR_0328 [cytosol] => CoA [cytosol] + H+ [cytosol] + tricosanoic acid [cytosol]
   Genes: ACOT4

166. (No4) (HMR_0328No4)
   8.4175e-07 prot_Q86TX2 [extracellular] + pmet_HMR_0328 [cytosol] => CoA [cytosol] + H+ [cytosol] + tricosanoic acid [cytosol]
   Genes: ACOT1

167. (arm) (arm_HMR_0332)
   H2O + tetracosanoyl-CoA => pmet_HMR_0332  (cytosol)
   Genes: ACOT7 or ACOT2 or ACOT4 or ACOT1

168. (No1) (HMR_0332No1)
   8.4175e-07 prot_O00154 [extracellular] + pmet_HMR_0332 [cytosol] => CoA [cytosol] + H+ [cytosol] + lignocerate [cytosol]
   Genes: ACOT7

169. (No2) (HMR_0332No2)
   8.4175e-07 prot_P49753 [extracellular] + pmet_HMR_0332 [cytosol] => CoA [cytosol] + H+ [cytosol] + lignocerate [cytosol]
   Genes: ACOT2

170. (No3) (HMR_0332No3)
   8.4175e-07 prot_Q8N9L9 [extracellular] + pmet_HMR_0332 [cytosol] => CoA [cytosol] + H+ [cytosol] + lignocerate [cytosol]
   Genes: ACOT4

171. (No4) (HMR_0332No4)
   8.4175e-07 prot_Q86TX2 [extracellular] + pmet_HMR_0332 [cytosol] => CoA [cytosol] + H+ [cytosol] + lignocerate [cytosol]
   Genes: ACOT1

172. (arm) (arm_HMR_0338)
   (15Z)-tetracosenoyl-CoA + H2O => pmet_HMR_0338  (cytosol)
   Genes: ACOT7 or ACOT2 or ACOT4 or ACOT1

173. (No1) (HMR_0338No1)
   8.4175e-07 prot_O00154 [extracellular] + pmet_HMR_0338 [cytosol] => CoA [cytosol] + H+ [cytosol] + nervonic acid [cytosol]
   Genes: ACOT7

174. (No2) (HMR_0338No2)
   8.4175e-07 prot_P49753 [extracellular] + pmet_HMR_0338 [cytosol] => CoA [cytosol] + H+ [cytosol] + nervonic acid [cytosol]
   Genes: ACOT2

175. (No3) (HMR_0338No3)
   8.4175e-07 prot_Q8N9L9 [extracellular] + pmet_HMR_0338 [cytosol] => CoA [cytosol] + H+ [cytosol] + nervonic acid [cytosol]
   Genes: ACOT4

176. (No4) (HMR_0338No4)
   8.4175e-07 prot_Q86TX2 [extracellular] + pmet_HMR_0338 [cytosol] => CoA [cytosol] + H+ [cytosol] + nervonic acid [cytosol]
   Genes: ACOT1

177. (arm) (arm_HMR_0342)
   H2O + hexacosanoyl-CoA => pmet_HMR_0342  (cytosol)
   Genes: ACOT7 or ACOT2 or ACOT4 or ACOT1

178. (No1) (HMR_0342No1)
   8.4175e-07 prot_O00154 [extracellular] + pmet_HMR_0342 [cytosol] => cerotic acid [cytosol] + CoA [cytosol] + H+ [cytosol]
   Genes: ACOT7

179. (No2) (HMR_0342No2)
   8.4175e-07 prot_P49753 [extracellular] + pmet_HMR_0342 [cytosol] => cerotic acid [cytosol] + CoA [cytosol] + H+ [cytosol]
   Genes: ACOT2

180. (No3) (HMR_0342No3)
   8.4175e-07 prot_Q8N9L9 [extracellular] + pmet_HMR_0342 [cytosol] => cerotic acid [cytosol] + CoA [cytosol] + H+ [cytosol]
   Genes: ACOT4

181. (No4) (HMR_0342No4)
   8.4175e-07 prot_Q86TX2 [extracellular] + pmet_HMR_0342 [cytosol] => cerotic acid [cytosol] + CoA [cytosol] + H+ [cytosol]
   Genes: ACOT1

182. (arm) (arm_HMR_0346)
   H2O + hexacosenoyl-CoA => pmet_HMR_0346  (cytosol)
   Genes: ACOT7 or ACOT2 or ACOT4 or ACOT1

183. (No1) (HMR_0346No1)
   8.4175e-07 prot_O00154 [extracellular] + pmet_HMR_0346 [cytosol] => CoA [cytosol] + H+ [cytosol] + ximenic acid [cytosol]
   Genes: ACOT7

184. (No2) (HMR_0346No2)
   8.4175e-07 prot_P49753 [extracellular] + pmet_HMR_0346 [cytosol] => CoA [cytosol] + H+ [cytosol] + ximenic acid [cytosol]
   Genes: ACOT2

185. (No3) (HMR_0346No3)
   8.4175e-07 prot_Q8N9L9 [extracellular] + pmet_HMR_0346 [cytosol] => CoA [cytosol] + H+ [cytosol] + ximenic acid [cytosol]
   Genes: ACOT4

186. (No4) (HMR_0346No4)
   8.4175e-07 prot_Q86TX2 [extracellular] + pmet_HMR_0346 [cytosol] => CoA [cytosol] + H+ [cytosol] + ximenic acid [cytosol]
   Genes: ACOT1

187. (arm) (arm_HMR_0350)
   H2O + linolenoyl-CoA => pmet_HMR_0350  (cytosol)
   Genes: ACOT7 or ACOT2 or ACOT4 or ACOT1

188. (No1) (HMR_0350No1)
   8.4175e-07 prot_O00154 [extracellular] + pmet_HMR_0350 [cytosol] => CoA [cytosol] + H+ [cytosol] + linolenate [cytosol]
   Genes: ACOT7

189. (No2) (HMR_0350No2)
   8.4175e-07 prot_P49753 [extracellular] + pmet_HMR_0350 [cytosol] => CoA [cytosol] + H+ [cytosol] + linolenate [cytosol]
   Genes: ACOT2

190. (No3) (HMR_0350No3)
   8.4175e-07 prot_Q8N9L9 [extracellular] + pmet_HMR_0350 [cytosol] => CoA [cytosol] + H+ [cytosol] + linolenate [cytosol]
   Genes: ACOT4

191. (No4) (HMR_0350No4)
   8.4175e-07 prot_Q86TX2 [extracellular] + pmet_HMR_0350 [cytosol] => CoA [cytosol] + H+ [cytosol] + linolenate [cytosol]
   Genes: ACOT1

192. (arm) (arm_HMR_0354)
   (6Z,9Z,12Z,15Z)-octadecatetraenoyl-CoA + H2O => pmet_HMR_0354  (cytosol)
   Genes: ACOT7 or ACOT2 or ACOT4 or ACOT1

193. (No1) (HMR_0354No1)
   8.4175e-07 prot_O00154 [extracellular] + pmet_HMR_0354 [cytosol] => CoA [cytosol] + H+ [cytosol] + stearidonic acid [cytosol]
   Genes: ACOT7

194. (No2) (HMR_0354No2)
   8.4175e-07 prot_P49753 [extracellular] + pmet_HMR_0354 [cytosol] => CoA [cytosol] + H+ [cytosol] + stearidonic acid [cytosol]
   Genes: ACOT2

195. (No3) (HMR_0354No3)
   8.4175e-07 prot_Q8N9L9 [extracellular] + pmet_HMR_0354 [cytosol] => CoA [cytosol] + H+ [cytosol] + stearidonic acid [cytosol]
   Genes: ACOT4

196. (No4) (HMR_0354No4)
   8.4175e-07 prot_Q86TX2 [extracellular] + pmet_HMR_0354 [cytosol] => CoA [cytosol] + H+ [cytosol] + stearidonic acid [cytosol]
   Genes: ACOT1

197. (arm) (arm_HMR_0358)
   (8Z,11Z,14Z,17Z)-eicosatetraenoyl-CoA + H2O => pmet_HMR_0358  (cytosol)
   Genes: ACOT7 or ACOT2 or ACOT4 or ACOT1

198. (No1) (HMR_0358No1)
   8.4175e-07 prot_O00154 [extracellular] + pmet_HMR_0358 [cytosol] => CoA [cytosol] + H+ [cytosol] + omega-3-arachidonic acid [cytosol]
   Genes: ACOT7

199. (No2) (HMR_0358No2)
   8.4175e-07 prot_P49753 [extracellular] + pmet_HMR_0358 [cytosol] => CoA [cytosol] + H+ [cytosol] + omega-3-arachidonic acid [cytosol]
   Genes: ACOT2

200. (No3) (HMR_0358No3)
   8.4175e-07 prot_Q8N9L9 [extracellular] + pmet_HMR_0358 [cytosol] => CoA [cytosol] + H+ [cytosol] + omega-3-arachidonic acid [cytosol]
   Genes: ACOT4

201. (No4) (HMR_0358No4)
   8.4175e-07 prot_Q86TX2 [extracellular] + pmet_HMR_0358 [cytosol] => CoA [cytosol] + H+ [cytosol] + omega-3-arachidonic acid [cytosol]
   Genes: ACOT1

202. (arm) (arm_HMR_0362)
   (5Z,8Z,11Z,14Z,17Z)-eicosapentaenoyl-CoA + H2O => pmet_HMR_0362  (cytosol)
   Genes: ACOT7 or ACOT2 or ACOT4 or ACOT1

203. (No1) (HMR_0362No1)
   8.4175e-07 prot_O00154 [extracellular] + pmet_HMR_0362 [cytosol] => CoA [cytosol] + EPA [cytosol] + H+ [cytosol]
   Genes: ACOT7

204. (No2) (HMR_0362No2)
   8.4175e-07 prot_P49753 [extracellular] + pmet_HMR_0362 [cytosol] => CoA [cytosol] + EPA [cytosol] + H+ [cytosol]
   Genes: ACOT2

205. (No3) (HMR_0362No3)
   8.4175e-07 prot_Q8N9L9 [extracellular] + pmet_HMR_0362 [cytosol] => CoA [cytosol] + EPA [cytosol] + H+ [cytosol]
   Genes: ACOT4

206. (No4) (HMR_0362No4)
   8.4175e-07 prot_Q86TX2 [extracellular] + pmet_HMR_0362 [cytosol] => CoA [cytosol] + EPA [cytosol] + H+ [cytosol]
   Genes: ACOT1

207. (arm) (arm_HMR_0366)
   (7Z,10Z,13Z,16Z,19Z)-docosapentaenoyl-CoA + H2O => pmet_HMR_0366  (cytosol)
   Genes: ACOT7 or ACOT2 or ACOT4 or ACOT1

208. (No1) (HMR_0366No1)
   8.4175e-07 prot_O00154 [extracellular] + pmet_HMR_0366 [cytosol] => CoA [cytosol] + DPA [cytosol] + H+ [cytosol]
   Genes: ACOT7

209. (No2) (HMR_0366No2)
   8.4175e-07 prot_P49753 [extracellular] + pmet_HMR_0366 [cytosol] => CoA [cytosol] + DPA [cytosol] + H+ [cytosol]
   Genes: ACOT2

210. (No3) (HMR_0366No3)
   8.4175e-07 prot_Q8N9L9 [extracellular] + pmet_HMR_0366 [cytosol] => CoA [cytosol] + DPA [cytosol] + H+ [cytosol]
   Genes: ACOT4

211. (No4) (HMR_0366No4)
   8.4175e-07 prot_Q86TX2 [extracellular] + pmet_HMR_0366 [cytosol] => CoA [cytosol] + DPA [cytosol] + H+ [cytosol]
   Genes: ACOT1

212. (arm) (arm_HMR_0370)
   (9Z,12Z,15Z,18Z,21Z)-tetracosapentaenoyl-CoA + H2O => pmet_HMR_0370  (cytosol)
   Genes: ACOT7 or ACOT2 or ACOT4 or ACOT1

213. (No1) (HMR_0370No1)
   8.4175e-07 prot_O00154 [extracellular] + pmet_HMR_0370 [cytosol] => (9Z,12Z,15Z,18Z,21Z)-TPA [cytosol] + CoA [cytosol] + H+ [cytosol]
   Genes: ACOT7

214. (No2) (HMR_0370No2)
   8.4175e-07 prot_P49753 [extracellular] + pmet_HMR_0370 [cytosol] => (9Z,12Z,15Z,18Z,21Z)-TPA [cytosol] + CoA [cytosol] + H+ [cytosol]
   Genes: ACOT2

215. (No3) (HMR_0370No3)
   8.4175e-07 prot_Q8N9L9 [extracellular] + pmet_HMR_0370 [cytosol] => (9Z,12Z,15Z,18Z,21Z)-TPA [cytosol] + CoA [cytosol] + H+ [cytosol]
   Genes: ACOT4

216. (No4) (HMR_0370No4)
   8.4175e-07 prot_Q86TX2 [extracellular] + pmet_HMR_0370 [cytosol] => (9Z,12Z,15Z,18Z,21Z)-TPA [cytosol] + CoA [cytosol] + H+ [cytosol]
   Genes: ACOT1

217. (arm) (arm_HMR_0374)
   (6Z,9Z,12Z,15Z,18Z,21Z)-tetracosahexaenoyl-CoA + H2O => pmet_HMR_0374  (cytosol)
   Genes: ACOT7 or ACOT2 or ACOT4 or ACOT1

218. (No1) (HMR_0374No1)
   8.4175e-07 prot_O00154 [extracellular] + pmet_HMR_0374 [cytosol] => (6Z,9Z,12Z,15Z,18Z,21Z)-THA [cytosol] + CoA [cytosol] + H+ [cytosol]
   Genes: ACOT7

219. (No2) (HMR_0374No2)
   8.4175e-07 prot_P49753 [extracellular] + pmet_HMR_0374 [cytosol] => (6Z,9Z,12Z,15Z,18Z,21Z)-THA [cytosol] + CoA [cytosol] + H+ [cytosol]
   Genes: ACOT2

220. (No3) (HMR_0374No3)
   8.4175e-07 prot_Q8N9L9 [extracellular] + pmet_HMR_0374 [cytosol] => (6Z,9Z,12Z,15Z,18Z,21Z)-THA [cytosol] + CoA [cytosol] + H+ [cytosol]
   Genes: ACOT4

221. (No4) (HMR_0374No4)
   8.4175e-07 prot_Q86TX2 [extracellular] + pmet_HMR_0374 [cytosol] => (6Z,9Z,12Z,15Z,18Z,21Z)-THA [cytosol] + CoA [cytosol] + H+ [cytosol]
   Genes: ACOT1

222. (arm) (arm_HMR_0378)
   (4Z,7Z,10Z,13Z,16Z,19Z)-docosahexaenoyl-CoA + H2O => pmet_HMR_0378  (cytosol)
   Genes: ACOT7 or ACOT2 or ACOT4 or ACOT1

223. (No1) (HMR_0378No1)
   8.4175e-07 prot_O00154 [extracellular] + pmet_HMR_0378 [cytosol] => CoA [cytosol] + DHA [cytosol] + H+ [cytosol]
   Genes: ACOT7

224. (No2) (HMR_0378No2)
   8.4175e-07 prot_P49753 [extracellular] + pmet_HMR_0378 [cytosol] => CoA [cytosol] + DHA [cytosol] + H+ [cytosol]
   Genes: ACOT2

225. (No3) (HMR_0378No3)
   8.4175e-07 prot_Q8N9L9 [extracellular] + pmet_HMR_0378 [cytosol] => CoA [cytosol] + DHA [cytosol] + H+ [cytosol]
   Genes: ACOT4

226. (No4) (HMR_0378No4)
   8.4175e-07 prot_Q86TX2 [extracellular] + pmet_HMR_0378 [cytosol] => CoA [cytosol] + DHA [cytosol] + H+ [cytosol]
   Genes: ACOT1

227. (arm) (arm_HMR_0382)
   (11Z,14Z,17Z)-eicosatrienoyl-CoA + H2O => pmet_HMR_0382  (cytosol)
   Genes: ACOT7 or ACOT2 or ACOT4 or ACOT1

228. (No1) (HMR_0382No1)
   8.4175e-07 prot_O00154 [extracellular] + pmet_HMR_0382 [cytosol] => (11Z,14Z,17Z)-eicosatrienoic acid [cytosol] + CoA [cytosol] + H+ [cytosol]
   Genes: ACOT7

229. (No2) (HMR_0382No2)
   8.4175e-07 prot_P49753 [extracellular] + pmet_HMR_0382 [cytosol] => (11Z,14Z,17Z)-eicosatrienoic acid [cytosol] + CoA [cytosol] + H+ [cytosol]
   Genes: ACOT2

230. (No3) (HMR_0382No3)
   8.4175e-07 prot_Q8N9L9 [extracellular] + pmet_HMR_0382 [cytosol] => (11Z,14Z,17Z)-eicosatrienoic acid [cytosol] + CoA [cytosol] + H+ [cytosol]
   Genes: ACOT4

231. (No4) (HMR_0382No4)
   8.4175e-07 prot_Q86TX2 [extracellular] + pmet_HMR_0382 [cytosol] => (11Z,14Z,17Z)-eicosatrienoic acid [cytosol] + CoA [cytosol] + H+ [cytosol]
   Genes: ACOT1

232. (arm) (arm_HMR_0386)
   13,16,19-docosatrienoyl-CoA + H2O => pmet_HMR_0386  (cytosol)
   Genes: ACOT7 or ACOT2 or ACOT4 or ACOT1

233. (No1) (HMR_0386No1)
   8.4175e-07 prot_O00154 [extracellular] + pmet_HMR_0386 [cytosol] => 13,16,19-docosatrienoic acid [cytosol] + CoA [cytosol] + H+ [cytosol]
   Genes: ACOT7

234. (No2) (HMR_0386No2)
   8.4175e-07 prot_P49753 [extracellular] + pmet_HMR_0386 [cytosol] => 13,16,19-docosatrienoic acid [cytosol] + CoA [cytosol] + H+ [cytosol]
   Genes: ACOT2

235. (No3) (HMR_0386No3)
   8.4175e-07 prot_Q8N9L9 [extracellular] + pmet_HMR_0386 [cytosol] => 13,16,19-docosatrienoic acid [cytosol] + CoA [cytosol] + H+ [cytosol]
   Genes: ACOT4

236. (No4) (HMR_0386No4)
   8.4175e-07 prot_Q86TX2 [extracellular] + pmet_HMR_0386 [cytosol] => 13,16,19-docosatrienoic acid [cytosol] + CoA [cytosol] + H+ [cytosol]
   Genes: ACOT1

237. (arm) (arm_HMR_0390)
   10,13,16,19-docosatetraenoyl-CoA + H2O => pmet_HMR_0390  (cytosol)
   Genes: ACOT7 or ACOT2 or ACOT4 or ACOT1

238. (No1) (HMR_0390No1)
   8.4175e-07 prot_O00154 [extracellular] + pmet_HMR_0390 [cytosol] => 10,13,16,19-docosatetraenoic acid [cytosol] + CoA [cytosol] + H+ [cytosol]
   Genes: ACOT7

239. (No2) (HMR_0390No2)
   8.4175e-07 prot_P49753 [extracellular] + pmet_HMR_0390 [cytosol] => 10,13,16,19-docosatetraenoic acid [cytosol] + CoA [cytosol] + H+ [cytosol]
   Genes: ACOT2

240. (No3) (HMR_0390No3)
   8.4175e-07 prot_Q8N9L9 [extracellular] + pmet_HMR_0390 [cytosol] => 10,13,16,19-docosatetraenoic acid [cytosol] + CoA [cytosol] + H+ [cytosol]
   Genes: ACOT4

241. (No4) (HMR_0390No4)
   8.4175e-07 prot_Q86TX2 [extracellular] + pmet_HMR_0390 [cytosol] => 10,13,16,19-docosatetraenoic acid [cytosol] + CoA [cytosol] + H+ [cytosol]
   Genes: ACOT1

242. (arm) (arm_HMR_0394)
   12,15,18,21-tetracosatetraenoyl-CoA + H2O => pmet_HMR_0394  (cytosol)
   Genes: ACOT7 or ACOT2 or ACOT4 or ACOT1

243. (No1) (HMR_0394No1)
   8.4175e-07 prot_O00154 [extracellular] + pmet_HMR_0394 [cytosol] => 12,15,18,21-tetracosatetraenoic acid [cytosol] + CoA [cytosol] + H+ [cytosol]
   Genes: ACOT7

244. (No2) (HMR_0394No2)
   8.4175e-07 prot_P49753 [extracellular] + pmet_HMR_0394 [cytosol] => 12,15,18,21-tetracosatetraenoic acid [cytosol] + CoA [cytosol] + H+ [cytosol]
   Genes: ACOT2

245. (No3) (HMR_0394No3)
   8.4175e-07 prot_Q8N9L9 [extracellular] + pmet_HMR_0394 [cytosol] => 12,15,18,21-tetracosatetraenoic acid [cytosol] + CoA [cytosol] + H+ [cytosol]
   Genes: ACOT4

246. (No4) (HMR_0394No4)
   8.4175e-07 prot_Q86TX2 [extracellular] + pmet_HMR_0394 [cytosol] => 12,15,18,21-tetracosatetraenoic acid [cytosol] + CoA [cytosol] + H+ [cytosol]
   Genes: ACOT1

247. (arm) (arm_HMR_0398)
   H2O + linoleoyl-CoA => pmet_HMR_0398  (cytosol)
   Genes: ACOT7 or ACOT2 or ACOT4 or ACOT1

248. (No1) (HMR_0398No1)
   8.4175e-07 prot_O00154 [extracellular] + pmet_HMR_0398 [cytosol] => CoA [cytosol] + H+ [cytosol] + linoleate [cytosol]
   Genes: ACOT7

249. (No2) (HMR_0398No2)
   8.4175e-07 prot_P49753 [extracellular] + pmet_HMR_0398 [cytosol] => CoA [cytosol] + H+ [cytosol] + linoleate [cytosol]
   Genes: ACOT2

250. (No3) (HMR_0398No3)
   8.4175e-07 prot_Q8N9L9 [extracellular] + pmet_HMR_0398 [cytosol] => CoA [cytosol] + H+ [cytosol] + linoleate [cytosol]
   Genes: ACOT4

251. (No4) (HMR_0398No4)
   8.4175e-07 prot_Q86TX2 [extracellular] + pmet_HMR_0398 [cytosol] => CoA [cytosol] + H+ [cytosol] + linoleate [cytosol]
   Genes: ACOT1

252. (arm) (arm_HMR_0402)
   gamma-linolenoyl-CoA + H2O => pmet_HMR_0402  (cytosol)
   Genes: ACOT7 or ACOT2 or ACOT4 or ACOT1

253. (No1) (HMR_0402No1)
   8.4175e-07 prot_O00154 [extracellular] + pmet_HMR_0402 [cytosol] => CoA [cytosol] + gamma-linolenate [cytosol] + H+ [cytosol]
   Genes: ACOT7

254. (No2) (HMR_0402No2)
   8.4175e-07 prot_P49753 [extracellular] + pmet_HMR_0402 [cytosol] => CoA [cytosol] + gamma-linolenate [cytosol] + H+ [cytosol]
   Genes: ACOT2

255. (No3) (HMR_0402No3)
   8.4175e-07 prot_Q8N9L9 [extracellular] + pmet_HMR_0402 [cytosol] => CoA [cytosol] + gamma-linolenate [cytosol] + H+ [cytosol]
   Genes: ACOT4

256. (No4) (HMR_0402No4)
   8.4175e-07 prot_Q86TX2 [extracellular] + pmet_HMR_0402 [cytosol] => CoA [cytosol] + gamma-linolenate [cytosol] + H+ [cytosol]
   Genes: ACOT1

257. (arm) (arm_HMR_0406)
   dihomo-gamma-linolenoyl-CoA + H2O => pmet_HMR_0406  (cytosol)
   Genes: ACOT7 or ACOT2 or ACOT4 or ACOT1

258. (No1) (HMR_0406No1)
   8.4175e-07 prot_O00154 [extracellular] + pmet_HMR_0406 [cytosol] => CoA [cytosol] + dihomo-gamma-linolenate [cytosol] + H+ [cytosol]
   Genes: ACOT7

259. (No2) (HMR_0406No2)
   8.4175e-07 prot_P49753 [extracellular] + pmet_HMR_0406 [cytosol] => CoA [cytosol] + dihomo-gamma-linolenate [cytosol] + H+ [cytosol]
   Genes: ACOT2

260. (No3) (HMR_0406No3)
   8.4175e-07 prot_Q8N9L9 [extracellular] + pmet_HMR_0406 [cytosol] => CoA [cytosol] + dihomo-gamma-linolenate [cytosol] + H+ [cytosol]
   Genes: ACOT4

261. (No4) (HMR_0406No4)
   8.4175e-07 prot_Q86TX2 [extracellular] + pmet_HMR_0406 [cytosol] => CoA [cytosol] + dihomo-gamma-linolenate [cytosol] + H+ [cytosol]
   Genes: ACOT1

262. (arm) (arm_HMR_0410)
   arachidonyl-CoA + H2O => pmet_HMR_0410  (cytosol)
   Genes: ACOT7 or ACOT2 or ACOT4 or ACOT1

263. (No1) (HMR_0410No1)
   8.4175e-07 prot_O00154 [extracellular] + pmet_HMR_0410 [cytosol] => arachidonate [cytosol] + CoA [cytosol] + H+ [cytosol]
   Genes: ACOT7

264. (No2) (HMR_0410No2)
   8.4175e-07 prot_P49753 [extracellular] + pmet_HMR_0410 [cytosol] => arachidonate [cytosol] + CoA [cytosol] + H+ [cytosol]
   Genes: ACOT2

265. (No3) (HMR_0410No3)
   8.4175e-07 prot_Q8N9L9 [extracellular] + pmet_HMR_0410 [cytosol] => arachidonate [cytosol] + CoA [cytosol] + H+ [cytosol]
   Genes: ACOT4

266. (No4) (HMR_0410No4)
   8.4175e-07 prot_Q86TX2 [extracellular] + pmet_HMR_0410 [cytosol] => arachidonate [cytosol] + CoA [cytosol] + H+ [cytosol]
   Genes: ACOT1

267. (arm) (arm_HMR_0414)
   (7Z,10Z,13Z,16Z)-docosatetraenoyl-CoA + H2O => pmet_HMR_0414  (cytosol)
   Genes: ACOT7 or ACOT2 or ACOT4 or ACOT1

268. (No1) (HMR_0414No1)
   8.4175e-07 prot_O00154 [extracellular] + pmet_HMR_0414 [cytosol] => adrenic acid [cytosol] + CoA [cytosol] + H+ [cytosol]
   Genes: ACOT7

269. (No2) (HMR_0414No2)
   8.4175e-07 prot_P49753 [extracellular] + pmet_HMR_0414 [cytosol] => adrenic acid [cytosol] + CoA [cytosol] + H+ [cytosol]
   Genes: ACOT2

270. (No3) (HMR_0414No3)
   8.4175e-07 prot_Q8N9L9 [extracellular] + pmet_HMR_0414 [cytosol] => adrenic acid [cytosol] + CoA [cytosol] + H+ [cytosol]
   Genes: ACOT4

271. (No4) (HMR_0414No4)
   8.4175e-07 prot_Q86TX2 [extracellular] + pmet_HMR_0414 [cytosol] => adrenic acid [cytosol] + CoA [cytosol] + H+ [cytosol]
   Genes: ACOT1

272. (arm) (arm_HMR_0418)
   (9Z,12Z,15Z,18Z)-tetracosatetraenoyl-CoA + H2O => pmet_HMR_0418  (cytosol)
   Genes: ACOT7 or ACOT2 or ACOT4 or ACOT1

273. (No1) (HMR_0418No1)
   8.4175e-07 prot_O00154 [extracellular] + pmet_HMR_0418 [cytosol] => (9Z,12Z,15Z,18Z)-TTA [cytosol] + CoA [cytosol] + H+ [cytosol]
   Genes: ACOT7

274. (No2) (HMR_0418No2)
   8.4175e-07 prot_P49753 [extracellular] + pmet_HMR_0418 [cytosol] => (9Z,12Z,15Z,18Z)-TTA [cytosol] + CoA [cytosol] + H+ [cytosol]
   Genes: ACOT2

275. (No3) (HMR_0418No3)
   8.4175e-07 prot_Q8N9L9 [extracellular] + pmet_HMR_0418 [cytosol] => (9Z,12Z,15Z,18Z)-TTA [cytosol] + CoA [cytosol] + H+ [cytosol]
   Genes: ACOT4

276. (No4) (HMR_0418No4)
   8.4175e-07 prot_Q86TX2 [extracellular] + pmet_HMR_0418 [cytosol] => (9Z,12Z,15Z,18Z)-TTA [cytosol] + CoA [cytosol] + H+ [cytosol]
   Genes: ACOT1

277. (arm) (arm_HMR_0422)
   (6Z,9Z,12Z,15Z,18Z)-tetracosapentaenoyl-CoA + H2O => pmet_HMR_0422  (cytosol)
   Genes: ACOT7 or ACOT2 or ACOT4 or ACOT1

278. (No1) (HMR_0422No1)
   8.4175e-07 prot_O00154 [extracellular] + pmet_HMR_0422 [cytosol] => (6Z,9Z,12Z,15Z,18Z)-TPA [cytosol] + CoA [cytosol] + H+ [cytosol]
   Genes: ACOT7

279. (No2) (HMR_0422No2)
   8.4175e-07 prot_P49753 [extracellular] + pmet_HMR_0422 [cytosol] => (6Z,9Z,12Z,15Z,18Z)-TPA [cytosol] + CoA [cytosol] + H+ [cytosol]
   Genes: ACOT2

280. (No3) (HMR_0422No3)
   8.4175e-07 prot_Q8N9L9 [extracellular] + pmet_HMR_0422 [cytosol] => (6Z,9Z,12Z,15Z,18Z)-TPA [cytosol] + CoA [cytosol] + H+ [cytosol]
   Genes: ACOT4

281. (No4) (HMR_0422No4)
   8.4175e-07 prot_Q86TX2 [extracellular] + pmet_HMR_0422 [cytosol] => (6Z,9Z,12Z,15Z,18Z)-TPA [cytosol] + CoA [cytosol] + H+ [cytosol]
   Genes: ACOT1

282. (arm) (arm_HMR_0426)
   (4Z,7Z,10Z,13Z,16Z)-docosapentaenoyl-CoA + H2O => pmet_HMR_0426  (cytosol)
   Genes: ACOT7 or ACOT2 or ACOT4 or ACOT1

283. (No1) (HMR_0426No1)
   8.4175e-07 prot_O00154 [extracellular] + pmet_HMR_0426 [cytosol] => (4Z,7Z,10Z,13Z,16Z)-DPA [cytosol] + CoA [cytosol] + H+ [cytosol]
   Genes: ACOT7

284. (No2) (HMR_0426No2)
   8.4175e-07 prot_P49753 [extracellular] + pmet_HMR_0426 [cytosol] => (4Z,7Z,10Z,13Z,16Z)-DPA [cytosol] + CoA [cytosol] + H+ [cytosol]
   Genes: ACOT2

285. (No3) (HMR_0426No3)
   8.4175e-07 prot_Q8N9L9 [extracellular] + pmet_HMR_0426 [cytosol] => (4Z,7Z,10Z,13Z,16Z)-DPA [cytosol] + CoA [cytosol] + H+ [cytosol]
   Genes: ACOT4

286. (No4) (HMR_0426No4)
   8.4175e-07 prot_Q86TX2 [extracellular] + pmet_HMR_0426 [cytosol] => (4Z,7Z,10Z,13Z,16Z)-DPA [cytosol] + CoA [cytosol] + H+ [cytosol]
   Genes: ACOT1

287. (arm) (arm_HMR_0430)
   (11Z,14Z)-eicosadienoyl-CoA + H2O => pmet_HMR_0430  (cytosol)
   Genes: ACOT7 or ACOT2 or ACOT4 or ACOT1

288. (No1) (HMR_0430No1)
   8.4175e-07 prot_O00154 [extracellular] + pmet_HMR_0430 [cytosol] => (11Z,14Z)-eicosadienoic acid [cytosol] + CoA [cytosol] + H+ [cytosol]
   Genes: ACOT7

289. (No2) (HMR_0430No2)
   8.4175e-07 prot_P49753 [extracellular] + pmet_HMR_0430 [cytosol] => (11Z,14Z)-eicosadienoic acid [cytosol] + CoA [cytosol] + H+ [cytosol]
   Genes: ACOT2

290. (No3) (HMR_0430No3)
   8.4175e-07 prot_Q8N9L9 [extracellular] + pmet_HMR_0430 [cytosol] => (11Z,14Z)-eicosadienoic acid [cytosol] + CoA [cytosol] + H+ [cytosol]
   Genes: ACOT4

291. (No4) (HMR_0430No4)
   8.4175e-07 prot_Q86TX2 [extracellular] + pmet_HMR_0430 [cytosol] => (11Z,14Z)-eicosadienoic acid [cytosol] + CoA [cytosol] + H+ [cytosol]
   Genes: ACOT1

292. (arm) (arm_HMR_0434)
   (13Z,16Z)-docosadienoyl-CoA + H2O => pmet_HMR_0434  (cytosol)
   Genes: ACOT7 or ACOT2 or ACOT4 or ACOT1

293. (No1) (HMR_0434No1)
   8.4175e-07 prot_O00154 [extracellular] + pmet_HMR_0434 [cytosol] => (13Z,16Z)-docosadienoic acid [cytosol] + CoA [cytosol] + H+ [cytosol]
   Genes: ACOT7

294. (No2) (HMR_0434No2)
   8.4175e-07 prot_P49753 [extracellular] + pmet_HMR_0434 [cytosol] => (13Z,16Z)-docosadienoic acid [cytosol] + CoA [cytosol] + H+ [cytosol]
   Genes: ACOT2

295. (No3) (HMR_0434No3)
   8.4175e-07 prot_Q8N9L9 [extracellular] + pmet_HMR_0434 [cytosol] => (13Z,16Z)-docosadienoic acid [cytosol] + CoA [cytosol] + H+ [cytosol]
   Genes: ACOT4

296. (No4) (HMR_0434No4)
   8.4175e-07 prot_Q86TX2 [extracellular] + pmet_HMR_0434 [cytosol] => (13Z,16Z)-docosadienoic acid [cytosol] + CoA [cytosol] + H+ [cytosol]
   Genes: ACOT1

297. (arm) (arm_HMR_0438)
   10,13,16-docosatrienoyl-CoA + H2O => pmet_HMR_0438  (cytosol)
   Genes: ACOT7 or ACOT2 or ACOT4 or ACOT1

298. (No1) (HMR_0438No1)
   8.4175e-07 prot_O00154 [extracellular] + pmet_HMR_0438 [cytosol] => 10,13,16-docosatriynoic acid [cytosol] + CoA [cytosol] + H+ [cytosol]
   Genes: ACOT7

299. (No2) (HMR_0438No2)
   8.4175e-07 prot_P49753 [extracellular] + pmet_HMR_0438 [cytosol] => 10,13,16-docosatriynoic acid [cytosol] + CoA [cytosol] + H+ [cytosol]
   Genes: ACOT2

300. (No3) (HMR_0438No3)
   8.4175e-07 prot_Q8N9L9 [extracellular] + pmet_HMR_0438 [cytosol] => 10,13,16-docosatriynoic acid [cytosol] + CoA [cytosol] + H+ [cytosol]
   Genes: ACOT4

301. (No4) (HMR_0438No4)
   8.4175e-07 prot_Q86TX2 [extracellular] + pmet_HMR_0438 [cytosol] => 10,13,16-docosatriynoic acid [cytosol] + CoA [cytosol] + H+ [cytosol]
   Genes: ACOT1

302. (No1) (HMR_3475No1)
   acetyl-CoA [peroxisome] + H2O [peroxisome] + 0.005144 prot_O14734 [extracellular] => acetate [peroxisome] + CoA [peroxisome] + H+ [peroxisome]
   Genes: ACOT8